Organism: Shewanella denitrificans (strain OS217 / ATCC BAA-1090 / DSM 15013)
Category: Metabolite Pathway / Metabolic
Propagated by homology from SMP0641391

## Description
Phospholipids are membrane components in E. coli. The major phospholipids of E. coli are phosphatidylethanolamine, phosphatidylglycerol, and cardiolipin. All phospholipids contain sn-glycerol-3-phosphate esterified with fatty acids at the sn-1 and sn-2 positions. The reaction starts from a glycerone phosphate (dihydroxyacetone phosphate) produced in glycolysis. The glycerone phosphate is transformed into an sn-glycerol 3-phosphate (glycerol 3 phosphate) by NADPH-driven glycerol-3-phosphate dehydrogenase. sn-Glycerol 3-phosphate is transformed to a 1-acyl-sn-glycerol 3-phosphate (lysophosphatidic acid). This can be achieved by an sn-glycerol-3-phosphate acyltransferase that interacts either with a long-chain acyl-CoA or with an acyl-[acp]. The 1-acyl-sn-glycerol 3-phosphate is transformed into a 1,2-diacyl-sn-glycerol 3-phosphate (phosphatidic acid) through a 1-acylglycerol-3-phosphate O-acyltransferase. This compound is then converted into a CPD-diacylglycerol through a CTP phosphatidate cytididyltransferase. CPD-diacylglycerol can be transformed either into an L-1-phosphatidylserine or an L-1-phosphatidylglycerol-phosphate through a phosphatidylserine synthase or a phosphatidylglycerophosphate synthase, respectively. The L-1-phosphatidylserine transforms into L-1-phosphatidylethanolamine through a phosphatidylserine decarboxylase. On the other hand, L-1-phosphatidylglycerol-phosphate gets transformed into an L-1-phosphatidyl-glycerol through a phosphatidylglycerophosphatase. These 2 products combine to produce a cardiolipin and an ethanolamine. The L-1 phosphatidyl-glycerol can also interact with cardiolipin synthase resulting in a glycerol and a cardiolipin.

Pathway: Cardiolipin Biosynthesis CL(14:0(3-OH)/12:0(3-OH)/14:0(3-OH)/12:0(3-OH)) (SMP0676897)